Pathway: Metabolic pathways - Azoarcus sp. CIB (part 4 of 9)
KEGG pathway azi01100
Organism: Azoarcus sp. CIB (Prokaryotes > Bacteria > Betaproteobacteria > Azoarcus)
Projected from a reference pathway through KEGG orthologs, so not all of it need apply to this organism.

[Fatty acid biosynthesis, initiation (module M00082, complete in this genome)]
(4) Acetyl-[acyl-carrier protein] + Malonyl-[acyl-carrier protein] <=> Acetoacetyl-[acp]. Reaction R04355 (AzCIB_1910, AzCIB_1763, AzCIB_2799), as in step 1 of module M00083.
- Alternative to steps 3-4: Acetyl-CoA + Malonyl-[acyl-carrier protein] <=> Acetoacetyl-[acp]. Acetyl-CoA + Malonyl-[acyl-carrier protein] <=> Acetoacetyl-[acp] + CoA + CO2 (R10707, EC 2.3.1.180). Catalysed by 3-oxoacyl-[acyl-carrier-protein] synthase III: AzCIB_2803.

[Pyruvate oxidation, pyruvate => acetyl-CoA (module M00307, complete in this genome)]
(1) Pyruvate + Thiamin diphosphate => 2-(alpha-Hydroxyethyl)thiamine diphosphate. Pyruvate + Thiamin diphosphate <=> 2-(alpha-Hydroxyethyl)thiamine diphosphate + CO2 (R00014, EC 1.2.4.1, 2.2.1.6). Catalysed by pyruvate dehydrogenase E1 component subunit alpha: AzCIB_1015; pyruvate dehydrogenase E1 component subunit beta: AzCIB_1016; pyruvate dehydrogenase E1 component: AzCIB_0984; acetolactate synthase I/II/III large subunit: AzCIB_3049, AzCIB_3525; acetolactate synthase I/III small subunit: AzCIB_3048, AzCIB_3526.
(2) 2-(alpha-Hydroxyethyl)thiamine diphosphate + Enzyme N6-(lipoyl)lysine <=> [Dihydrolipoyllysine-residue acetyltransferase] S-acetyldihydrolipoyllysine + Thiamin diphosphate (R03270, EC 1.2.4.1). Catalysed by pyruvate dehydrogenase E1 component subunit alpha: AzCIB_1015; pyruvate dehydrogenase E1 component subunit beta: AzCIB_1016; pyruvate dehydrogenase E1 component: AzCIB_0984.
(3) [Dihydrolipoyllysine-residue acetyltransferase] S-acetyldihydrolipoyllysine => Acetyl-CoA + Enzyme N6-(dihydrolipoyl)lysine. Acetyl-CoA + Enzyme N6-(dihydrolipoyl)lysine <=> CoA + [Dihydrolipoyllysine-residue acetyltransferase] S-acetyldihydrolipoyllysine (R02569, EC 2.3.1.12). Catalysed by pyruvate dehydrogenase E2 component (dihydrolipoyllysine-residue acetyltransferase): AzCIB_0983, AzCIB_1017, AzCIB_3857.
- Alternative to steps 1-3: Pyruvate <=> Acetyl-CoA. Pyruvate + CoA + NAD+ <=> Acetyl-CoA + CO2 + NADH + H+ (R00209, EC 1.2.1.104). Catalysed by pyruvate dehydrogenase E1 component subunit alpha: AzCIB_1015; pyruvate dehydrogenase E1 component subunit beta: AzCIB_1016; pyruvate dehydrogenase E1 component: AzCIB_0984; dihydrolipoyl dehydrogenase: AzCIB_0982, AzCIB_1862, AzCIB_2286; pyruvate dehydrogenase E2 component (dihydrolipoyllysine-residue acetyltransferase): AzCIB_0983, AzCIB_1017, AzCIB_3857. Alternatively: 2 Reduced ferredoxin + Acetyl-CoA + CO2 + 2 H+ <=> 2 Oxidized ferredoxin + Pyruvate + CoA (R01196, EC 1.2.7.1, 1.2.7.11). Catalysed by 2-oxoglutarate/2-oxoacid ferredoxin oxidoreductase subunit alpha: AzCIB_1255, AzCIB_2856, AzCIB_4480; 2-oxoglutarate/2-oxoacid ferredoxin oxidoreductase subunit beta: AzCIB_1256, AzCIB_2855, AzCIB_4479; pyruvate-ferredoxin/flavodoxin oxidoreductase: AzCIB_2887. Alternatively: Pyruvate + CoA + Oxidized flavodoxin <=> Acetyl-CoA + CO2 + Reduced flavodoxin (R10866, EC 1.2.8.1). Catalysed by pyruvate-ferredoxin/flavodoxin oxidoreductase: AzCIB_2887.
(4) Enzyme N6-(dihydrolipoyl)lysine <=> Enzyme N6-(lipoyl)lysine. Reaction R07618 (AzCIB_0982, AzCIB_1862, AzCIB_2286), as in step 6 of module M00009.

[dTDP-L-Rha biosynthesis, Glc-1P => dTDP-L-Rha (module M00793, complete in this genome)]
(1) D-Glucose 1-phosphate <=> dTDP-glucose. dTTP + D-Glucose 1-phosphate <=> Diphosphate + dTDP-glucose (R02328, EC 2.7.7.24). Catalysed by glucose-1-phosphate thymidylyltransferase: AzCIB_4175.
(2) dTDP-glucose <=> dTDP-4-oxo-6-deoxy-D-glucose. dTDP-glucose <=> dTDP-4-oxo-6-deoxy-D-glucose + H2O (R06513, EC 4.2.1.46). Catalysed by dTDP-glucose 4,6-dehydratase: AzCIB_4176.
(3) dTDP-4-oxo-6-deoxy-D-glucose <=> dTDP-4-dehydro-beta-L-rhamnose (R06514, EC 5.1.3.13). Catalysed by dTDP-4-dehydrorhamnose 3,5-epimerase: AzCIB_4174.
(4) dTDP-4-dehydro-beta-L-rhamnose <=> dTDP-L-rhamnose. dTDP-L-rhamnose + NADP+ <=> dTDP-4-dehydro-beta-L-rhamnose + NADPH + H+ (R02777, EC 1.1.1.133). Catalysed by dTDP-4-dehydrorhamnose reductase: AzCIB_4173.

[Lipoic acid biosynthesis, plants and bacteria, octanoyl-ACP => dihydrolipoyl-E2/H (module M00881, complete in this genome)]
(1) Octanoyl-[acp] <=> [Lipoyl-carrier protein E2]-N6-octanoyl-L-lysine. Octanoyl-[acp] + Lipoyl-carrier protein E2 <=> [Lipoyl-carrier protein E2]-N6-octanoyl-L-lysine + Acyl-carrier protein (R12427, EC 2.3.1.181). Catalysed by lipoyl(octanoyl) transferase: AzCIB_0112.
(2) [Lipoyl-carrier protein E2]-N6-octanoyl-L-lysine <=> Enzyme N6-(dihydrolipoyl)lysine. [Lipoyl-carrier protein E2]-N6-octanoyl-L-lysine + [Fe-S] cluster scaffold protein carrying a [4Fe-4S]2+ cluster + 2 S-Adenosyl-L-methionine + 2 Reduced [2Fe-2S] ferredoxin + 8 H+ <=> Enzyme N6-(dihydrolipoyl)lysine + [Fe-S] cluster scaffold protein + 2 Hydrogen sulfide + 4 Fe2+ + 2 L-Methionine + 2 5'-Deoxyadenosine + 2 Oxidized [2Fe-2S] ferredoxin (R12423, EC 2.8.1.8). Catalysed by lipoyl synthase: AzCIB_0113, AzCIB_1173, AzCIB_3856.
(3) From the substrate of step 1: Octanoyl-[acp] <=> [Glycine cleavage system H]-N6-octanoyl-L-lysine. Octanoyl-[acp] + Glycine cleavage system H <=> [Glycine cleavage system H]-N6-octanoyl-L-lysine + Acyl-carrier protein (R12428, EC 2.3.1.181). Catalysed by lipoyl(octanoyl) transferase: AzCIB_0112.
(4) [Glycine cleavage system H]-N6-octanoyl-L-lysine <=> Dihydrolipoylprotein. [Glycine cleavage system H]-N6-octanoyl-L-lysine + [Fe-S] cluster scaffold protein carrying a [4Fe-4S]2+ cluster + 2 S-Adenosyl-L-methionine + 2 Reduced [2Fe-2S] ferredoxin + 8 H+ <=> Dihydrolipoylprotein + [Fe-S] cluster scaffold protein + 2 Hydrogen sulfide + 4 Fe2+ + 2 L-Methionine + 2 5'-Deoxyadenosine + 2 Oxidized [2Fe-2S] ferredoxin (R12424, EC 2.8.1.8). Catalysed by lipoyl synthase: AzCIB_0113, AzCIB_1173, AzCIB_3856.

[Phenylalanine biosynthesis, chorismate => phenylpyruvate => phenylalanine (module M00024, complete in this genome)]
(1) Chorismate <=> Prephenate (R01715, EC 5.4.99.5). Catalysed by chorismate mutase / prephenate dehydratase: AzCIB_3619.
(2) Prephenate <=> Phenylpyruvate. Prephenate <=> Phenylpyruvate + H2O + CO2 (R01373, EC 4.2.1.51). Catalysed by chorismate mutase / prephenate dehydratase: AzCIB_3619.
(3) Phenylpyruvate <=> L-Phenylalanine. L-Phenylalanine + 2-Oxoglutarate <=> Phenylpyruvate + L-Glutamate (R00694, EC 2.6.1.57, 2.6.1.9). Catalysed by histidinol-phosphate aminotransferase: AzCIB_0657, AzCIB_4351; aromatic-amino-acid transaminase: AzCIB_0771, AzCIB_2814.

[Tyrosine biosynthesis, chorismate => HPP => tyrosine (module M00025, complete in this genome)]
(1) Chorismate <=> Prephenate. Reaction R01715 (AzCIB_3619), as in step 1 of module M00024.
(2) Prephenate <=> 3-(4-Hydroxyphenyl)pyruvate. Prephenate + NAD+ <=> 3-(4-Hydroxyphenyl)pyruvate + CO2 + NADH + H+ (R01728, EC 1.3.1.12). Catalysed by prephenate dehydrogenase: AzCIB_3618.
(3) 3-(4-Hydroxyphenyl)pyruvate <=> L-Tyrosine. L-Tyrosine + 2-Oxoglutarate <=> 3-(4-Hydroxyphenyl)pyruvate + L-Glutamate (R00734, EC 2.6.1.57, 2.6.1.9). Catalysed by histidinol-phosphate aminotransferase: AzCIB_0657, AzCIB_4351; aromatic-amino-acid transaminase: AzCIB_0771, AzCIB_2814.

[Proline biosynthesis, glutamate => proline (module M00015, complete in this genome)]
(1) L-Glutamate <=> L-Glutamyl 5-phosphate. ATP + L-Glutamate <=> ADP + L-Glutamyl 5-phosphate (R00239, EC 2.7.2.11). Catalysed by glutamate 5-kinase: AzCIB_3342.
(2) L-Glutamyl 5-phosphate <=> L-Glutamate 5-semialdehyde. L-Glutamate 5-semialdehyde + Orthophosphate + NADP+ <=> L-Glutamyl 5-phosphate + NADPH + H+ (R03313, EC 1.2.1.41). Catalysed by glutamate-5-semialdehyde dehydrogenase: AzCIB_3218.
(3) L-Glutamate 5-semialdehyde <=> (S)-1-Pyrroline-5-carboxylate. L-Glutamate 5-semialdehyde <=> (S)-1-Pyrroline-5-carboxylate + H2O (R03314). Non-enzymatic.
(4) (S)-1-Pyrroline-5-carboxylate <=> L-Proline. L-Proline + NADP+ <=> (S)-1-Pyrroline-5-carboxylate + NADPH + H+ (R01251, EC 1.5.1.2). Catalysed by pyrroline-5-carboxylate reductase: AzCIB_3896.

[UDP-Glc biosynthesis, Glc => UDP-Glc (module M00549, complete in this genome)]
(1) alpha-D-Glucose <=> alpha-D-Glucose 6-phosphate. Reaction R01786 (AzCIB_1304), as in step 1 of module M00001.
(2) alpha-D-Glucose 6-phosphate <=> D-Glucose 1-phosphate. D-Glucose 1-phosphate <=> alpha-D-Glucose 6-phosphate (R00959, EC 5.4.2.2). Catalysed by phosphomannomutase / phosphoglucomutase: AzCIB_0901.
(3) D-Glucose 1-phosphate <=> UDP-glucose. UTP + D-Glucose 1-phosphate <=> Diphosphate + UDP-glucose (R00289, EC 2.7.7.9). Catalysed by UTP--glucose-1-phosphate uridylyltransferase: AzCIB_2755.

[Assimilatory nitrate reduction, nitrate => ammonia (module M00531, complete in this genome)]
(1) Nitrate <=> Nitrite. Reaction R00798 (AzCIB_2181, AzCIB_2182, AzCIB_0744, AzCIB_2184, AzCIB_0233, AzCIB_0236), as in step 1 of module M00529.
(2) Nitrite <=> Ammonia. Ammonia + 3 NAD+ + 2 H2O <=> Nitrite + 3 NADH + 3 H+ (R00787, EC 1.7.1.4). Catalysed by nitrite reductase [NAD(P)H] small subunit: AzCIB_0741; nitrite reductase [NAD(P)H] large subunit: AzCIB_0740. Alternatively: Ammonia + 3 NADP+ + 2 H2O <=> Nitrite + 3 NADPH + 3 H+ (R00789, EC 1.7.1.4). Catalysed by nitrite reductase [NAD(P)H] small subunit: AzCIB_0741; nitrite reductase [NAD(P)H] large subunit: AzCIB_0740.

[Phosphatidylcholine (PC) biosynthesis, PE => PC (module M00091, complete in this genome)]
(1) Phosphatidylethanolamine <=> Phosphatidyl-N-methylethanolamine. S-Adenosyl-L-methionine + Phosphatidylethanolamine <=> S-Adenosyl-L-homocysteine + Phosphatidyl-N-methylethanolamine (R02056, EC 2.1.1.17). Catalysed by phosphatidylethanolamine/phosphatidyl-N-methylethanolamine N-methyltransferase: AzCIB_0142.
(2) Phosphatidyl-N-methylethanolamine <=> Phosphatidyl-N-dimethylethanolamine. S-Adenosyl-L-methionine + Phosphatidyl-N-methylethanolamine <=> S-Adenosyl-L-homocysteine + Phosphatidyl-N-dimethylethanolamine (R03424, EC 2.1.1.71). Catalysed by phosphatidylethanolamine/phosphatidyl-N-methylethanolamine N-methyltransferase: AzCIB_0142.
(3) Phosphatidyl-N-dimethylethanolamine <=> Phosphatidylcholine. S-Adenosyl-L-methionine + Phosphatidyl-N-dimethylethanolamine <=> S-Adenosyl-L-homocysteine + Phosphatidylcholine (R01320, EC 2.1.1.71). Catalysed by phosphatidylethanolamine/phosphatidyl-N-methylethanolamine N-methyltransferase: AzCIB_0142.

[Phosphatidylethanolamine (PE) biosynthesis, PA => PS => PE (module M00093, complete in this genome)]
(1) Phosphatidate <=> CDP-diacylglycerol. CTP + Phosphatidate <=> Diphosphate + CDP-diacylglycerol (R01799, EC 2.7.7.41). Catalysed by phosphatidate cytidylyltransferase: AzCIB_2220.
(2) CDP-diacylglycerol <=> Phosphatidylserine. CDP-diacylglycerol + L-Serine <=> CMP + Phosphatidylserine (R01800, EC 2.7.8.8). Catalysed by CDP-diacylglycerol---serine O-phosphatidyltransferase: AzCIB_3529.
(3) Phosphatidylserine <=> Phosphatidylethanolamine. Phosphatidylserine <=> Phosphatidylethanolamine + CO2 (R02055, EC 4.1.1.65). Catalysed by phosphatidylserine decarboxylase: AzCIB_3528.

[Arginine biosynthesis, ornithine => arginine (module M00844, complete in this genome)]
(1) Carbamoyl phosphate + L-Ornithine <=> L-Citrulline. Carbamoyl phosphate + L-Ornithine <=> Orthophosphate + L-Citrulline (R01398, EC 2.1.3.3). Catalysed by ornithine carbamoyltransferase: AzCIB_3125.
(2) L-Citrulline + L-Aspartate <=> N-(L-Arginino)succinate. ATP + L-Citrulline + L-Aspartate <=> AMP + Diphosphate + N-(L-Arginino)succinate (R01954, EC 6.3.4.5). Catalysed by argininosuccinate synthase: AzCIB_3124.
(3) N-(L-Arginino)succinate <=> L-Arginine + Fumarate. N-(L-Arginino)succinate <=> Fumarate + L-Arginine (R01086, EC 4.3.2.1). Catalysed by argininosuccinate lyase: AzCIB_0788.

[GDP-6-deoxy-Tal biosynthesis, GDP-Man => GDP-6-deoxy-Tal (module M01019, complete in this genome)]
(1) GDP-mannose <=> GDP-4-dehydro-6-deoxy-D-mannose. Reaction R00888 (AzCIB_3827), as in step 4 of module M01006.
(2) GDP-4-dehydro-6-deoxy-D-mannose <=> GDP-6-deoxy-D-talose. GDP-6-deoxy-D-talose + NAD+ <=> GDP-4-dehydro-6-deoxy-D-mannose + NADH + H+ (R03396, EC 1.1.1.135). Catalysed by GDP-6-deoxy-D-talose 4-dehydrogenase: AzCIB_3826. Alternatively: GDP-6-deoxy-D-talose + NADP+ <=> GDP-4-dehydro-6-deoxy-D-mannose + NADPH + H+ (R03398, EC 1.1.1.135). Catalysed by GDP-6-deoxy-D-talose 4-dehydrogenase: AzCIB_3826.

[Cysteine biosynthesis, serine => cysteine (module M00021, complete in this genome)]
(1) L-Serine <=> O-Acetyl-L-serine. L-Serine + Acetyl-CoA <=> O-Acetyl-L-serine + CoA (R00586, EC 2.3.1.30). Catalysed by serine O-acetyltransferase: AzCIB_0823, AzCIB_2774.
(2) O-Acetyl-L-serine + Hydrogen sulfide <=> L-Cysteine. O-Acetyl-L-serine + Hydrogen sulfide <=> L-Cysteine + Acetate (R00897, EC 2.5.1.47). Catalysed by cysteine synthase: AzCIB_3153.

[Glutathione biosynthesis, glutamate => glutathione (module M00118, complete in this genome)]
(1) L-Glutamate <=> gamma-L-Glutamyl-L-cysteine. ATP + L-Glutamate + L-Cysteine <=> ADP + Orthophosphate + gamma-L-Glutamyl-L-cysteine (R00894, EC 6.3.2.2). Catalysed by glutamate---cysteine ligase: AzCIB_4370; glutamate---cysteine ligase / carboxylate-amine ligase: AzCIB_3450.
(2) gamma-L-Glutamyl-L-cysteine <=> Glutathione. ATP + gamma-L-Glutamyl-L-cysteine + Glycine <=> ADP + Orthophosphate + Glutathione (R00497, EC 6.3.2.3). Catalysed by glutathione synthase: AzCIB_4369.

[Phosphate acetyltransferase-acetate kinase pathway, acetyl-CoA => acetate (module M00579, complete in this genome)]
(1) Acetyl-CoA <=> Acetyl phosphate. Acetyl-CoA + Orthophosphate <=> CoA + Acetyl phosphate (R00230, EC 2.3.1.8). Catalysed by phosphate acetyltransferase: AzCIB_3482, AzCIB_4157.
(2) Acetyl phosphate <=> Acetate. ATP + Acetate <=> ADP + Acetyl phosphate (R00315, EC 2.7.2.1). Catalysed by acetate kinase: AzCIB_4158.

[Proline degradation, proline => glutamate (module M00970, complete in this genome)]
(1) L-Proline <=> (S)-1-Pyrroline-5-carboxylate. L-Proline + Quinone <=> (S)-1-Pyrroline-5-carboxylate + Hydroquinone (R01253, EC 1.5.5.2). Catalysed by RHH-type transcriptional regulator, proline utilization regulon repressor / proline dehydrogenase / delta 1-pyrroline-5-carboxylate dehydrogenase: AzCIB_0765.
(2) (S)-1-Pyrroline-5-carboxylate <=> L-Glutamate 5-semialdehyde. L-Glutamate 5-semialdehyde <=> (S)-1-Pyrroline-5-carboxylate + H2O (R03314). Non-enzymatic.
(3) L-Glutamate 5-semialdehyde <=> L-Glutamate. L-Glutamate 5-semialdehyde + NADP+ + H2O <=> L-Glutamate + NADPH + H+ (R13148, EC 1.2.1.88). Catalysed by RHH-type transcriptional regulator, proline utilization regulon repressor / proline dehydrogenase / delta 1-pyrroline-5-carboxylate dehydrogenase: AzCIB_0765.

[UDP-GlcA/GalA biosynthesis, UDP-Glc => UDP-GlcA => UDP-GalA (module M00999, complete in this genome)]
(1) UDP-glucose <=> UDP-glucuronate. UDP-glucose + H2O + 2 NAD+ <=> UDP-glucuronate + 2 NADH + 2 H+ (R00286, EC 1.1.1.22). Catalysed by UDPglucose 6-dehydrogenase: AzCIB_0832, AzCIB_3612.
(2) UDP-glucuronate <=> UDP-D-galacturonate (R01385, EC 5.1.3.6). Catalysed by UDP-glucuronate 4-epimerase: AzCIB_3842.

[Reductive citrate cycle (Arnon-Buchanan cycle) (module M00173, partly present)]
(1) Acetyl-CoA <=> Pyruvate. Reaction R01196 (AzCIB_1255, AzCIB_2856, AzCIB_4480, AzCIB_1256, AzCIB_2855, AzCIB_4479, AzCIB_2887), as in the alternative to steps 1-3 of module M00307. Alternatively: Reaction R10866 (AzCIB_2887), as in the alternative to steps 1-3 of module M00307.
(2) Pyruvate <=> Phosphoenolpyruvate. ATP + Pyruvate + H2O <=> AMP + Phosphoenolpyruvate + Orthophosphate (R00199, EC 2.7.9.2). Catalysed by pyruvate, water dikinase: AzCIB_1995.
(3) Phosphoenolpyruvate <=> Oxaloacetate. Orthophosphate + Oxaloacetate <=> H2O + Phosphoenolpyruvate + CO2 (R00345, EC 4.1.1.31). Catalysed by phosphoenolpyruvate carboxylase: AzCIB_0790.
- Alternative to steps 2-3: Pyruvate <=> Oxaloacetate. ATP + Pyruvate + HCO3- <=> ADP + Orthophosphate + Oxaloacetate (R00344, EC 6.4.1.1). Catalysed by pyruvate carboxylase: AzCIB_1176.
(4) Oxaloacetate <=> (S)-Malate. Reaction R00342 (AzCIB_1872), as in step 10 of module M00009.
(5) (S)-Malate <=> Fumarate. Reaction R01082 (AzCIB_1324, AzCIB_4094), as in step 9 of module M00009.
(6) Fumarate <=> Succinate. Reaction R02164 (AzCIB_1868, AzCIB_1867, AzCIB_2410, AzCIB_1870, AzCIB_2412, AzCIB_1869, AzCIB_2411, AzCIB_0446, AzCIB_0447, AzCIB_0448, AzCIB_0449), as in step 8 of module M00009.
(7) Succinate <=> Succinyl-CoA. Reaction R00405 (AzCIB_0673, AzCIB_0672), as in step 7 of module M00009.
(8) Succinyl-CoA <=> 2-Oxoglutarate. Reaction R01197 (AzCIB_1255, AzCIB_2856, AzCIB_4480, AzCIB_1256, AzCIB_2855, AzCIB_4479), as in the alternative to steps 4-5 of module M00009.
(9) 2-Oxoglutarate <=> Isocitrate. Reaction R00267 (AzCIB_3272, AzCIB_3273), as in step 3 of module M00009.
(10) Isocitrate <=> cis-Aconitate. Reaction R01900 (AzCIB_2920, AzCIB_2919), as in step 2 of module M00009.
(11) cis-Aconitate <=> Citrate. Reaction R01325 (AzCIB_2920, AzCIB_2919), as in step 2 of module M00009.
(12) Citrate <=> (3S)-Citryl-CoA. Reaction R01322. No gene is listed for this step.
(13) (3S)-Citryl-CoA <=> Oxaloacetate + Acetyl-CoA. Reaction R00354. No gene is listed for this step.

[Reductive pentose phosphate cycle (Calvin cycle) (module M00165, partly present)]
(1) CO2 + D-Ribulose 1,5-bisphosphate <=> 3-Phospho-D-glycerate. Reaction R00024. No gene is listed for this step.
(2) 3-Phospho-D-glycerate <=> 3-Phospho-D-glyceroyl phosphate. Reaction R01512 (AzCIB_0850), as in step 7 of module M00001.
(3) 3-Phospho-D-glyceroyl phosphate <=> D-Glyceraldehyde 3-phosphate. Reaction R01061 (AzCIB_0851), as in step 6 of module M00001.
(4) D-Glyceraldehyde 3-phosphate <=> Glycerone phosphate. Reaction R01015 (AzCIB_2998), as in step 5 of module M00001.
(5) D-Glyceraldehyde 3-phosphate + Glycerone phosphate <=> D-Fructose 1,6-bisphosphate. Reaction R01068 (AzCIB_0845), as in step 4 of module M00001.
(6) D-Fructose 1,6-bisphosphate <=> D-Fructose 6-phosphate. Reaction R00762 (AzCIB_0763), as in step 8 of module M00003.
(7) D-Fructose 6-phosphate + D-Glyceraldehyde 3-phosphate <=> D-Erythrose 4-phosphate + D-Xylulose 5-phosphate. Reaction R01067 (AzCIB_0852), as in step 1 of module M00007.
(8) D-Erythrose 4-phosphate + Glycerone phosphate <=> Sedoheptulose 1,7-bisphosphate. Sedoheptulose 1,7-bisphosphate <=> Glycerone phosphate + D-Erythrose 4-phosphate (R01829, EC 4.1.2.13). Catalysed by fructose-bisphosphate aldolase, class II: AzCIB_0845.
(9) From the product of step 7: D-Erythrose 4-phosphate + D-Fructose 6-phosphate <=> Sedoheptulose 7-phosphate + D-Glyceraldehyde 3-phosphate. Reaction R08575 (AzCIB_3155), as in step 2 of module M00007.
(10) From the product of step 8: Sedoheptulose 1,7-bisphosphate <=> Sedoheptulose 7-phosphate. Reaction R01845. No gene is listed for this step.
(11) Sedoheptulose 7-phosphate + D-Glyceraldehyde 3-phosphate <=> D-Ribose 5-phosphate + D-Xylulose 5-phosphate. Reaction R01641 (AzCIB_0852), as in step 3 of module M00007.
(12) D-Ribose 5-phosphate <=> D-Ribulose 5-phosphate. Reaction R01056 (AzCIB_0862), as in step 5 of module M00007.
(13) From the product of step 11: D-Xylulose 5-phosphate <=> D-Ribulose 5-phosphate. Reaction R01529 (AzCIB_3746), as in step 4 of module M00007.
(14) D-Ribulose 5-phosphate <=> D-Ribulose 1,5-bisphosphate. ATP + D-Ribulose 5-phosphate <=> ADP + D-Ribulose 1,5-bisphosphate (R01523, EC 2.7.1.19). Catalysed by phosphoribulokinase: AzCIB_0853.

[Cobalamin biosynthesis, anaerobic, uroporphyrinogen III => sirohydrochlorin => cobyrinate a,c-diamide (module M00924, partly present)]
(1) Uroporphyrinogen III <=> Precorrin 2. 2 S-Adenosyl-L-methionine + Uroporphyrinogen III <=> 2 S-Adenosyl-L-homocysteine + Precorrin 2 (R03194, EC 2.1.1.107). Catalysed by uroporphyrin-III C-methyltransferase: AzCIB_0739, AzCIB_3607; uroporphyrin-III C-methyltransferase: AzCIB_0793.
(2) Precorrin 2 <=> Sirohydrochlorin. Reaction R03947. No gene is listed for this step.
(3) Sirohydrochlorin <=> Cobalt-sirohydrochlorin. Sirohydrochlorin + Cobalt ion <=> Cobalt-sirohydrochlorin + 2 H+ (R05807, EC 4.99.1.3). Catalysed by sirohydrochlorin cobaltochelatase: AzCIB_3991, AzCIB_4132.
(4) Cobalt-sirohydrochlorin <=> Cobalt-factor III. Cobalt-sirohydrochlorin + S-Adenosyl-L-methionine <=> Cobalt-factor III + S-Adenosyl-L-homocysteine (R05808, EC 2.1.1.151). Catalysed by precorrin-2/cobalt-factor-2 C20-methyltransferase: AzCIB_4136.
(5) Cobalt-factor III <=> Cobalt-precorrin 4. S-Adenosyl-L-methionine + Cobalt-factor III + Reduced acceptor <=> S-Adenosyl-L-homocysteine + Cobalt-precorrin 4 + Acceptor (R11580, EC 2.1.1.272). Catalysed by precorrin-3B C17-methyltransferase / cobalt-factor III methyltransferase: AzCIB_4141.
(6) Cobalt-precorrin 4 <=> Cobalt-precorrin 5A. Cobalt-precorrin 4 + S-Adenosyl-L-methionine <=> Cobalt-precorrin 5A + S-Adenosyl-L-homocysteine (R05810, EC 2.1.1.271). Catalysed by precorrin-4/cobalt-precorrin-4 C11-methyltransferase: AzCIB_4131.
(7) Cobalt-precorrin 5A <=> Cobalt-precorrin 5B. Cobalt-precorrin 5A + H2O <=> Cobalt-precorrin 5B + Acetaldehyde (R07772, EC 3.7.1.12). Catalysed by cobalt-precorrin 5A hydrolase: AzCIB_4137, AzCIB_4138.
(8) Cobalt-precorrin 5B <=> Cobalt-precorrin 6. Cobalt-precorrin 5B + S-Adenosyl-L-methionine <=> Cobalt-precorrin 6 + S-Adenosyl-L-homocysteine (R07773, EC 2.1.1.195). Catalysed by cobalt-precorrin-5B (C1)-methyltransferase: AzCIB_4134.
(9) Cobalt-precorrin 6 <=> Cobalt-dihydro-precorrin 6. Reaction R05812. No gene is listed for this step.
(10) Cobalt-dihydro-precorrin 6 <=> Cobalt-precorrin 7. Cobalt-dihydro-precorrin 6 + S-Adenosyl-L-methionine <=> Cobalt-precorrin 7 + S-Adenosyl-L-homocysteine + CO2 (R07774, EC 2.1.1.196). Catalysed by precorrin-6B C5,15-methyltransferase / cobalt-precorrin-6B C5,C15-methyltransferase: AzCIB_4135.
(11) Cobalt-precorrin 7 <=> Cobalt-precorrin 8. Cobalt-precorrin 7 + S-Adenosyl-L-methionine <=> Cobalt-precorrin 8 + S-Adenosyl-L-homocysteine (R07775, EC 2.1.1.289). Catalysed by precorrin-6B C5,15-methyltransferase / cobalt-precorrin-6B C5,C15-methyltransferase: AzCIB_4135.
(12) Cobalt-precorrin 8 <=> Cobyrinate (R05814, EC 5.4.99.60). Catalysed by precorrin-8X/cobalt-precorrin-8 methylmutase: AzCIB_4133.
(13) Cobyrinate <=> Cob(II)yrinate a,c diamide. Cobyrinate + 2 L-Glutamine + 2 ATP + 2 H2O <=> Cob(II)yrinate a,c diamide + 2 L-Glutamate + 2 ADP + 2 Orthophosphate (R05815, EC 6.3.5.11). Catalysed by cobyrinic acid a,c-diamide synthase: AzCIB_0524.

[Pentose phosphate pathway (Pentose phosphate cycle) (module M00004, partly present)]
(1) beta-D-Glucose 6-phosphate <=> D-Glucono-1,5-lactone 6-phosphate. Reaction R02736 (AzCIB_1264), as in step 1 of module M00008. Alternatively: beta-D-Glucose 6-phosphate + NAD+ <=> D-Glucono-1,5-lactone 6-phosphate + NADH + H+ (R10907, EC 1.1.1.363). Catalysed by glucose-6-phosphate 1-dehydrogenase: AzCIB_1264.
(2) D-Glucono-1,5-lactone 6-phosphate <=> 6-Phospho-D-gluconate. Reaction R02035 (AzCIB_1265), as in step 2 of module M00008.
(3) 6-Phospho-D-gluconate <=> D-Ribulose 5-phosphate. Reaction R01528 or R10221. No gene is listed for this step.
(4) D-Ribulose 5-phosphate <=> D-Xylulose 5-phosphate. Reaction R01529 (AzCIB_3746), as in step 4 of module M00007.
(5) From the product of step 3: D-Ribulose 5-phosphate <=> D-Ribose 5-phosphate. Reaction R01056 (AzCIB_0862), as in step 5 of module M00007.
(6) D-Ribose 5-phosphate + D-Xylulose 5-phosphate <=> Sedoheptulose 7-phosphate + D-Glyceraldehyde 3-phosphate. Reaction R01641 (AzCIB_0852), as in step 3 of module M00007.
(7) Sedoheptulose 7-phosphate + D-Glyceraldehyde 3-phosphate <=> D-Erythrose 4-phosphate + D-Fructose 6-phosphate. Reaction R08575 (AzCIB_3155), as in step 2 of module M00007.
(8) D-Erythrose 4-phosphate + D-Xylulose 5-phosphate <=> D-Fructose 6-phosphate + D-Glyceraldehyde 3-phosphate. Reaction R01067 (AzCIB_0852), as in step 1 of module M00007.
(9) D-Fructose 6-phosphate <=> alpha-D-Glucose 6-phosphate. Reaction R13199 (AzCIB_1267), as in step 2 of module M00001.
(10) alpha-D-Glucose 6-phosphate <=> beta-D-Glucose 6-phosphate (R02739, EC 5.1.3.15, 5.3.1.9). Catalysed by glucose-6-phosphate 1-epimerase: AzCIB_2665; glucose-6-phosphate isomerase: AzCIB_1267.

[Biphenyl degradation, biphenyl => 2-oxopent-4-enoate + benzoate (module M00543, partly present)]
(1) Biphenyl <=> cis-2,3-Dihydro-2,3-dihydroxybiphenyl. Biphenyl + Oxygen + NADH + H+ <=> cis-2,3-Dihydro-2,3-dihydroxybiphenyl + NAD+ (R05263, EC 1.14.12.18). Catalysed by biphenyl 2,3-dioxygenase ferredoxin component: AzCIB_4415. Alternatively: Biphenyl + Oxygen + NADPH + H+ <=> cis-2,3-Dihydro-2,3-dihydroxybiphenyl + NADP+ (R05264, EC 1.14.12.18). Catalysed by biphenyl 2,3-dioxygenase ferredoxin component: AzCIB_4415.
(2) cis-2,3-Dihydro-2,3-dihydroxybiphenyl <=> Biphenyl-2,3-diol. cis-2,3-Dihydro-2,3-dihydroxybiphenyl + NAD+ <=> Biphenyl-2,3-diol + NADH + H+ (R05239, EC 1.3.1.56). Catalysed by cis-2,3-dihydrobiphenyl-2,3-diol dehydrogenase: AzCIB_4413.
(3) Biphenyl-2,3-diol <=> 2-Hydroxy-6-oxo-6-phenylhexa-2,4-dienoate. Biphenyl-2,3-diol + Oxygen <=> 2-Hydroxy-6-oxo-6-phenylhexa-2,4-dienoate (R03462, EC 1.13.11.39). Catalysed by biphenyl-2,3-diol 1,2-dioxygenase: AzCIB_4412.
(4) 2-Hydroxy-6-oxo-6-phenylhexa-2,4-dienoate <=> 2-Hydroxy-2,4-pentadienoate + Benzoate. 2-Hydroxy-6-oxo-6-phenylhexa-2,4-dienoate + H2O <=> Benzoate + 2-Hydroxy-2,4-pentadienoate (R02606, EC 3.7.1.8). Catalysed by 2,6-dioxo-6-phenylhexa-3-enoate hydrolase: AzCIB_4408.
(5) New starting compound: 4-Chlorobiphenyl <=> cis-2,3-Dihydro-2,3-dihydroxy-4'-chlorobiphenyl. 4-Chlorobiphenyl + Oxygen + NADH + H+ <=> cis-2,3-Dihydro-2,3-dihydroxy-4'-chlorobiphenyl + NAD+ (R05261, EC 1.14.12.18). Catalysed by biphenyl 2,3-dioxygenase ferredoxin component: AzCIB_4415. Alternatively: 4-Chlorobiphenyl + Oxygen + NADPH + H+ <=> cis-2,3-Dihydro-2,3-dihydroxy-4'-chlorobiphenyl + NADP+ (R05262, EC 1.14.12.18). Catalysed by biphenyl 2,3-dioxygenase ferredoxin component: AzCIB_4415.
(6) cis-2,3-Dihydro-2,3-dihydroxy-4'-chlorobiphenyl <=> 2,3-Dihydroxy-4'-chlorobiphenyl. cis-2,3-Dihydro-2,3-dihydroxy-4'-chlorobiphenyl + NAD+ <=> 2,3-Dihydroxy-4'-chlorobiphenyl + NADH + H+ (R05241, EC 1.3.1.56). Catalysed by cis-2,3-dihydrobiphenyl-2,3-diol dehydrogenase: AzCIB_4413.
(7) 2,3-Dihydroxy-4'-chlorobiphenyl <=> 2-Hydroxy-6-oxo-6-(4'-chlorophenyl)-hexa-2,4-dienoate. 2,3-Dihydroxy-4'-chlorobiphenyl + Oxygen <=> 2-Hydroxy-6-oxo-6-(4'-chlorophenyl)-hexa-2,4-dienoate (R05245, EC 1.13.11.39). Catalysed by biphenyl-2,3-diol 1,2-dioxygenase: AzCIB_4412.
(8) 2-Hydroxy-6-oxo-6-(4'-chlorophenyl)-hexa-2,4-dienoate <=> 2-Hydroxy-2,4-pentadienoate + 4-Chlorobenzoate. 2-Hydroxy-6-oxo-6-(4'-chlorophenyl)-hexa-2,4-dienoate + H2O <=> 4-Chlorobenzoate + 2-Hydroxy-2,4-pentadienoate (R05359, EC 3.7.1.8). Catalysed by 2,6-dioxo-6-phenylhexa-3-enoate hydrolase: AzCIB_4408.

[Catechol meta-cleavage, catechol => acetyl-CoA / 4-methylcatechol => propanoyl-CoA (module M00569, partly present)]
(1) Catechol <=> 2-Hydroxymuconate semialdehyde. Reaction R00816. No gene is listed for this step.
(2) 2-Hydroxymuconate semialdehyde <=> 2-Hydroxymuconate. Reaction R02762. No gene is listed for this step.
(3) 2-Hydroxymuconate <=> gamma-Oxalocrotonate (R03966, EC 5.3.2.6). Catalysed by 4-oxalocrotonate tautomerase: AzCIB_1952.
(4) gamma-Oxalocrotonate <=> 2-Hydroxy-2,4-pentadienoate. Reaction R02602. No gene is listed for this step.
- Alternative to steps 2-4: 2-Hydroxymuconate semialdehyde <=> 2-Hydroxy-2,4-pentadienoate. 2-Hydroxy-2,4-pentadienoate + Formate <=> 2-Hydroxymuconate semialdehyde + H2O (R02604, EC 3.7.1.9). Catalysed by 2-hydroxymuconate-semialdehyde hydrolase: AzCIB_4406.
(5) 2-Hydroxy-2,4-pentadienoate <=> 4-Hydroxy-2-oxopentanoate. 2-Hydroxy-2,4-pentadienoate + H2O <=> 4-Hydroxy-2-oxopentanoate (R02601, EC 4.2.1.80). Catalysed by 2-oxopent-4-enoate/cis-2-oxohex-4-enoate hydratase: AzCIB_1507, AzCIB_4411.
(6) 4-Hydroxy-2-oxopentanoate <=> Pyruvate + Acetaldehyde. Acetaldehyde + Pyruvate <=> 4-Hydroxy-2-oxopentanoate (R00750, EC 4.1.3.39). Catalysed by 4-hydroxy-2-oxovalerate/4-hydroxy-2-oxohexanoate aldolase: AzCIB_1509, AzCIB_4409.
(7) Acetaldehyde <=> Acetyl-CoA. Acetaldehyde + CoA + NAD+ <=> Acetyl-CoA + NADH + H+ (R00228, EC 1.2.1.10). Catalysed by acetaldehyde/propanal dehydrogenase: AzCIB_1508, AzCIB_4410.
(8) New starting compound: 4-Methylcatechol <=> 2-Hydroxy-5-methyl-cis,cis-muconic semialdehyde. Reaction R05295. No gene is listed for this step.
(9) 2-Hydroxy-5-methyl-cis,cis-muconic semialdehyde <=> 2-Hydroxy-5-methyl-cis,cis-muconate. Reaction R05353. No gene is listed for this step.
(10) 2-Hydroxy-5-methyl-cis,cis-muconate <=> 2-Oxo-5-methyl-cis-muconate (R05389, EC 5.3.2.6). Catalysed by 4-oxalocrotonate tautomerase: AzCIB_1952.
(11) 2-Oxo-5-methyl-cis-muconate <=> 2-Hydroxy-cis-hex-2,4-dienoate. Reaction R05374. No gene is listed for this step.
- Alternative to steps 9-11: 2-Hydroxy-5-methyl-cis,cis-muconic semialdehyde <=> 2-Hydroxy-cis-hex-2,4-dienoate. 2-Hydroxy-5-methyl-cis,cis-muconic semialdehyde + H2O <=> Formate + 2-Hydroxy-cis-hex-2,4-dienoate (R05865, EC 3.7.1.9). Catalysed by 2-hydroxymuconate-semialdehyde hydrolase: AzCIB_4406.
(12) 2-Hydroxy-cis-hex-2,4-dienoate <=> 4-Hydroxy-2-oxohexanoic acid. 2-Hydroxy-cis-hex-2,4-dienoate + H2O <=> 4-Hydroxy-2-oxohexanoic acid (R05864, EC 4.2.1.132). Catalysed by 2-oxopent-4-enoate/cis-2-oxohex-4-enoate hydratase: AzCIB_1507, AzCIB_4411.
(13) 4-Hydroxy-2-oxohexanoic acid <=> Pyruvate + Propanal. Propanal + Pyruvate <=> 4-Hydroxy-2-oxohexanoic acid (R05298, EC 4.1.3.43). Catalysed by 4-hydroxy-2-oxovalerate/4-hydroxy-2-oxohexanoate aldolase: AzCIB_1509, AzCIB_4409.
(14) Propanal <=> Propanoyl-CoA. Propanal + NAD+ + CoA <=> Propanoyl-CoA + NADH + H+ (R09097, EC 1.2.1.87). Catalysed by acetaldehyde/propanal dehydrogenase: AzCIB_1508, AzCIB_4410.

[KDO2-lipid A biosynthesis, Raetz pathway, LpxL-LpxM type (module M00060, partly present)]
(1) UDP-N-acetyl-alpha-D-glucosamine <=> UDP-3-O-(3-hydroxytetradecanoyl)-N-acetylglucosamine. (3R)-3-Hydroxytetradecanoyl-[acyl-carrier protein] + UDP-N-acetyl-alpha-D-glucosamine <=> Acyl-carrier protein + UDP-3-O-(3-hydroxytetradecanoyl)-N-acetylglucosamine (R04567, EC 2.3.1.129). Catalysed by UDP-N-acetylglucosamine acyltransferase: AzCIB_2213.
(2) UDP-3-O-(3-hydroxytetradecanoyl)-N-acetylglucosamine <=> UDP-3-O-(3-hydroxytetradecanoyl)-D-glucosamine. UDP-3-O-(3-hydroxytetradecanoyl)-N-acetylglucosamine + H2O <=> UDP-3-O-(3-hydroxytetradecanoyl)-D-glucosamine + Acetate (R04587, EC 3.5.1.108). Catalysed by UDP-3-O-[3-hydroxymyristoyl] N-acetylglucosamine deacetylase: AzCIB_3780.
(3) UDP-3-O-(3-hydroxytetradecanoyl)-D-glucosamine <=> UDP-2,3-bis(3-hydroxytetradecanoyl)glucosamine. UDP-3-O-(3-hydroxytetradecanoyl)-D-glucosamine + (3R)-3-Hydroxytetradecanoyl-[acyl-carrier protein] <=> UDP-2,3-bis(3-hydroxytetradecanoyl)glucosamine + Acyl-carrier protein (R04550, EC 2.3.1.191). Catalysed by UDP-3-O-[3-hydroxymyristoyl] glucosamine N-acyltransferase: AzCIB_2215.
(4) UDP-2,3-bis(3-hydroxytetradecanoyl)glucosamine <=> Lipid X. UDP-2,3-bis(3-hydroxytetradecanoyl)glucosamine + H2O <=> UMP + Lipid X (R04549, EC 3.6.1.54). Catalysed by UDP-2,3-diacylglucosamine hydrolase: AzCIB_3028.
(5) UDP-2,3-bis(3-hydroxytetradecanoyl)glucosamine + Lipid X <=> Lipid A disaccharide. UDP-2,3-bis(3-hydroxytetradecanoyl)glucosamine + Lipid X <=> UDP + Lipid A disaccharide (R04606, EC 2.4.1.182). Catalysed by lipid-A-disaccharide synthase: AzCIB_2212.
